beta-Lactam resistance - Campylobacter lari RM16701
KEGG pathway clr01501
Organism: Campylobacter lari RM16701 (Prokaryotes > Bacteria > Campylobacterota > Campylobacter)
Genes are placed on KEGG's reference pathway by orthology. The organism may not use every step.
Class: Human Diseases > Drug resistance: antimicrobial

Interactions and regulation (reference wiring, genes placed by orthology)
  Key: -> activation, -| inhibition, => induced expression, =| repressed expression, --- binding, -+- dissociation, ..> indirect effect, -/- lost interaction, ... state change.
  UPTC16701_1351 [blaOXA-493] -| beta-Lactam antibiotics
  beta-Lactam antibiotics -| pbpA; mrdA; ftsI; the complex of cmeB/UPTC16701_0956 [acrB] + cmeA/UPTC16701_0955 [acrA] + cmeC/UPTC16701_0954 [tolC]

Genes
  UPTC16701_0955: RND family efflux transporter, membrane fusion subunit [K03585]
  cmeA (UPTC16701_1527): multidrug efflux system CmeABC, periplasmic fusion protein CmeA [K03585]
  UPTC16701_0956: efflux system, integral membrane component [K18138]
  cmeB (UPTC16701_1528): multidrug efflux system CmeABC, inner membrane drug transporter CmeB [K18138]
  cmeC (UPTC16701_1529): multidrug efflux system CmeABC, outer membrane lipoprotein CmeC [K18139]
  UPTC16701_0954: type I secretion system, outer membrane protein, TolC family [K12340]
  pbpA (UPTC16701_1044): penicillin-binding protein 1A [K05366; EC 2.4.99.28, 3.4.16.4]
  mrdA (UPTC16701_0663): penicillin-binding protein 2 [K05515; EC 3.4.16.4]
  ftsI (UPTC16701_1037): cell division protein FtsI / penicillin-binding protein [K03587; EC 3.4.16.4]
  UPTC16701_1351: class D beta-lactamase [K22333; EC 3.5.2.6]
